Shikimate Pathway in an organism or community that the file does not name
Subsystem of Model Exported from COBRA Toolbox (emilpaulitz/PCM), a genome-scale metabolic model of an organism or community that the file does not name. It holds 7 reactions and 5 genes.

reaction | equation | compartment | EC | gene rule | PMID
R01714: 5-O-(1-Carboxyvinyl)-3-phosphoshikimate phosphate-lyase (chorismate-forming) | 5-Enolpyruvyl-shikimate-3-phosphate -> Orthophosphate + Chorismate | chloroplast | 4.2.3.5 | GH714_008726 | -
R01826: Phosphoenolpyruvate:D-erythrose-4-phosphate C-(1-carboxyvinyl)transferase (phosphate hydrolysing, 2-carboxy-2-oxoethyl-forming) | H2O, water + Phosphoenolpyruvate + Erythrose 4-phosphate <-> Orthophosphate + 3-Deoxy-D-arabino-heptulosonate-7-phosphate | chloroplast | 2.5.1.54 | GH714_034563 or lcl_JAAGAX010000005.1_prot_KAF2315139.1_3147 or lcl_JAAGAX010000011.1_prot_KAF2299199.1_507 | -
R03083: 2-Dehydro-3-deoxy-D-arabino-heptonate 7-phosphate phosphate-lyase (cyclyzing) | 3-Deoxy-D-arabino-heptulosonate-7-phosphate -> Orthophosphate + 3-Dehydroquinate | chloroplast | 4.2.3.4 | GH714_034664 | -
R03084: 3-dehydroquinate hydro-lyase | 3-Dehydroquinate <-> H2O, water + 3-Dehydroshikimate | chloroplast | 4.2.1.10 | - | -
R02413: shikimate:NADP+ 3-oxidoreductase | Nicotinamide adenine dinucleotide phosphate - reduced + H+, proton + 3-Dehydroshikimate -> Nicotinamide adenine dinucleotide phosphate + Shikimate | chloroplast | 1.1.1.25, 1.1.1.282 | - | -
SAK_h: SA kinase | Adenosine 5-triphosphate + Shikimate -> Adenosine 5-diphosphate + H+, proton + Shikimate 3-phosphate | chloroplast | 2.7.1.71 | - | -
R03460: phosphoenolpyruvate:3-phosphoshikimate 5-O-(1-carboxyvinyl)-transferase | Phosphoenolpyruvate + Shikimate 3-phosphate <-> Orthophosphate + 5-Enolpyruvyl-shikimate-3-phosphate | chloroplast | 2.5.1.19 | - | -